Pathway: Sulfur metabolism - Vibrio sp. D3
KEGG pathway vii00920
Organism: Vibrio sp. D3 (Prokaryotes > Bacteria > other Gammaproteobacteria > Vibrio)
Projected from a reference pathway through KEGG orthologs, so not all of it need apply to this organism.
Only part of this genome's gene assignments is listed here.
Class: Metabolism > Energy metabolism

Assimilatory sulfate reduction, sulfate => H2S (module M00176, complete in this genome)
1) Sulfate <=> Adenylyl sulfate. ATP + Sulfate <=> Diphosphate + Adenylyl sulfate (R00529, EC 2.7.7.4). Catalysed by sulfate adenylyltransferase subunit 1: cysN (ACHFJ9_09470); sulfate adenylyltransferase subunit 2: cysD (ACHFJ9_09465).
2) Adenylyl sulfate => 3'-Phosphoadenylyl sulfate. ATP + Adenylyl sulfate <=> ADP + 3'-Phosphoadenylyl sulfate (R00509, EC 2.7.1.25). Catalysed by adenylylsulfate kinase: cysC (ACHFJ9_09480).
3) 3'-Phosphoadenylyl sulfate => Sulfite. Reaction R02021.
4) Sulfite <=> Hydrogen sulfide. Hydrogen sulfide + 3 NADP+ + 3 H2O <=> Sulfite + 3 NADPH + 3 H+ (R00858, EC 1.8.1.2). Catalysed by sulfite reductase (NADPH) hemoprotein beta-component: cysI (ACHFJ9_21285).

Further reactions
- L-Serine => O-Acetyl-L-serine. L-Serine + Acetyl-CoA <=> O-Acetyl-L-serine + CoA (R00586, EC 2.3.1.30). Catalysed by serine O-acetyltransferase: cysE (ACHFJ9_21855).
- 3'-Phosphoadenylyl sulfate => Adenylyl sulfate. 3'-Phosphoadenylyl sulfate + H2O <=> Adenylyl sulfate + Orthophosphate (R00508, EC 3.1.3.7). Catalysed by 3'(2'), 5'-bisphosphate nucleotidase: cysQ (ACHFJ9_08770).
- O-Succinyl-L-homoserine + Hydrogen sulfide => Succinate + L-Homocysteine. O-Succinyl-L-homoserine + Hydrogen sulfide <=> L-Homocysteine + Succinate (R01288, EC 2.5.1.48). Catalysed by cystathionine gamma-synthase: ACHFJ9_21490.
- Thiosulfate => Sulfite. Thiosulfate + Cyanide ion <=> Sulfite + Thiocyanate (R01931, EC 2.8.1.1). Catalysed by thiosulfate sulfurtransferase: glpE (ACHFJ9_22440).
- L-Homoserine => O-Succinyl-L-homoserine. Succinyl-CoA + L-Homoserine <=> CoA + O-Succinyl-L-homoserine (R01777, EC 2.3.1.46). Catalysed by homoserine O-succinyltransferase/O-acetyltransferase: metA (ACHFJ9_14700).

Modules complete in this genome
- Cysteine biosynthesis, serine => cysteine (M00021)
- Assimilatory sulfate reduction, sulfate => H2S (M00176)
